Purine synthesis in Enterococcus faecalis 7430315 3
Subsystem of AGORA2 Enterococcus faecalis 7430315 3, a genome-scale metabolic model of Enterococcus faecalis 7430315 3, version 2.01. It holds 11 reactions and 13 genes.

- N6-(1,2-Dicarboxyethyl)-AMP <=> AMP + Fumarate in the cytosol. adenylsuccinate lyase (EC 4.3.2.2), encoded by QA7_RS05140.
- (S)-2-[5-Amino-1-(5-phospho-D-ribosyl)imidazole-4-carboxamido]succinate <=> 5-Amino-1-(5-Phospho-D-ribosyl)imidazole-4-carboxamide + Fumarate in the cytosol. adenylosuccinate lyase (EC 4.3.2.2), encoded by QA7_RS05140.
- 10-Formyltetrahydrofolate + 5-Amino-1-(5-Phospho-D-ribosyl)imidazole-4-carboxamide <=> 5-Formamido-1-(5-phospho-D-ribosyl)imidazole-4-carboxamide + 5,6,7,8-Tetrahydrofolate in the cytosol. Phosphoribosylaminoimidazolecarboxamide Formyltransferase (EC 2.1.2.3), encoded by 1151206.3.716_12.peg.
- H2O + IMP <=> 5-Formamido-1-(5-phospho-D-ribosyl)imidazole-4-carboxamide in the cytosol. IMP Cyclohydrolase (EC 2.1.2.3, 3.5.4.10), encoded by 1151206.3.716_12.peg.
- L-glutamine + H2O + 5-Phospho-alpha-D-ribose 1-diphosphate => L-glutamate + Diphosphate + 5-Phospho-beta-D-ribosylamine in the cytosol. Glutamine Phosphoribosyldiphosphate Amidotransferase (EC 2.4.2.14), encoded by 1151206.3.713.peg.
- ATP + Glycine + 5-Phospho-beta-D-ribosylamine => ADP + N1-(5-Phospho-D-ribosyl)glycinamide + H+ + phosphate in the cytosol. phosphoribosylglycinamide synthetase (EC 6.3.4.13), encoded by 1151206.3.717.peg.
- 10-Formyltetrahydrofolate + N1-(5-Phospho-D-ribosyl)glycinamide => N2-Formyl-N1-(5-phospho-D-ribosyl)glycinamide + H+ + 5,6,7,8-Tetrahydrofolate in the cytosol. phosphoribosylglycinamide formyltransferase, irreversible (EC 2.1.2.2), encoded by 1151206.3.715_3.peg.
- ATP + N2-Formyl-N1-(5-phospho-D-ribosyl)glycinamide + L-glutamine + H2O => ADP + 2-(Formamido)-N1-(5-phospho-D-ribosyl)acetamidine + L-glutamate + H+ + phosphate in the cytosol. Phosphoribosylformylglycinamidine Synthase (EC 6.3.5.3), encoded by 1151206.3.710_7.peg or 1151206.3.711_6.peg or 1151206.3.712_5.peg.
- ATP + 2-(Formamido)-N1-(5-phospho-D-ribosyl)acetamidine => ADP + 5-amino-1-(5-phospho-D-ribosyl)imidazole + 2 H+ + phosphate in the cytosol. phosphoribosylaminoimidazole synthase (EC 6.3.3.1), encoded by 1151206.3.714_8.peg.
- 5-amino-1-(5-phospho-D-ribosyl)imidazole + ATP + Bicarbonate => 5-amino-1-(5-phospho-D-ribosyl)imidazole-4-carboxylate + ADP + H+ + phosphate in the cytosol. Phosphoribosylaminoimidazole carboxylase (EC 4.1.1.21), encoded by 1151206.3.413_9.peg or 1151206.3.707_22.peg or 1151206.3.708_9.peg.
- 5-amino-1-(5-phospho-D-ribosyl)imidazole-4-carboxylate + L-aspartate + ATP => (S)-2-[5-Amino-1-(5-phospho-D-ribosyl)imidazole-4-carboxamido]succinate + ADP + H+ + phosphate in the cytosol. phosphoribosylaminoimidazolesuccinocarboxamide synthase (EC 6.3.2.6), encoded by 1151206.3.709_10.peg.

Genes: QA7_RS05140, 1151206.3.716_12.peg, 1151206.3.413_9.peg, 1151206.3.707_22.peg, 1151206.3.708_9.peg, 1151206.3.715_3.peg, 1151206.3.713.peg, 1151206.3.717.peg, 1151206.3.714_8.peg, 1151206.3.709_10.peg, 1151206.3.710_7.peg, 1151206.3.711_6.peg, 1151206.3.712_5.peg